A KEGG organism pathway
Organism: Listeria monocytogenes L99 (serotype 4a) (Prokaryotes > Bacteria > Bacilli > Listeria)
Projected from a reference pathway through KEGG orthologs, so not all of it need apply to this organism.

Interactions and regulation (reference wiring, genes placed by orthology):
  Key: -> activation, -| inhibition, => induced expression, =| repressed expression, --- binding, -+- dissociation, ..> indirect effect, -/- lost interaction, ... state change.
  Orthophosphate is linked to the complex of pstB-1/pstB-2 + pstA + pstC + pstF (relation type not given)
  L-Glutamine is linked to the complex of glnQ + glnP (relation type not given)
  Teichoic acid is linked to the complex of tagH + tagG (relation type not given)
  Hemine is linked to the complex of lmo4a_2375 [hrtA]/lmo4a_2583 [hrtA] + lmo4a_2374 [hrtB]/lmo4a_2584 [hrtB] (relation type not given)
  Spermidine/Putrescine is linked to the complex of potA + potB + potC + potD (relation type not given)
  Molybdate is linked to the complex of modC + modB + modA (relation type not given)
  L-Cystine is linked to the complex of hisP + lmo4a_2344 [tcyM] + lmo4a_2345 [tcyL] + lmo4a_2346 [tcyK] (relation type not given)
  Bacitracin is linked to the complex of lmo4a_1802 [bceA]/lmo4a_2175 [bceA] + lmo4a_1801 [bceB]/lmo4a_2176 [bceB] (relation type not given)
  L-Arginine/L-Lysine/L-Histidine is linked to the complex of lmo4a_2311 [artQ] + lmo4a_2312 [artR] (relation type not given)
  Maltose/Maltodextrin is linked to lmo4a_0300 [msmX] (relation type not given)
  Betaine/Choline/L-Proline is linked to the complex of gbuA + gbuB + gbuC (relation type not given)
  Betaine/Choline/L-Proline is linked to the complex of bilEA/opuCA + bilEB/opuCD/opuCB + bilEB/opuCC (relation type not given)
  Galactose oligosaccharide/Cyclomaltodextrin/Maltodextrin is linked to the complex of lmo4a_0300 [msmX] + malD/lmo4a_0279 [ganQ] + lmo4a_0278 [ganP]/lmo4a_2185 [ganP] + lmo4a_0277 [cycB]/lmo4a_2186 [cycB] (relation type not given)
  Melibiose/Raffinose/Isomaltotriose is linked to lmo4a_0300 [msmX] (relation type not given)
  Mannitol/D-Sorbitol is linked to lmo4a_0300 [msmX] (relation type not given)
  D-Methionine is linked to the complex of metN/lmo4a_0309 [metN] + metI/lmo4a_0308 [metI] + lmo4a_0310 [metQ]/lmo4a_2418 [metQ] (relation type not given)
  Sucrose/Maltose/alpha,alpha-Trehalose is linked to lmo4a_0300 [msmX] (relation type not given)
  Aldotetraouronic acid is linked to the complex of lmo4a_2059 [lplC] + lmo4a_2060 [lplB] + lmo4a_2058 [lplA] (relation type not given)
  Oligopeptide is linked to the complex of oppF + oppD + oppC + oppB + oppA (relation type not given)
  Cellobiose is linked to lmo4a_0300 [msmX] (relation type not given)
  alpha-1,5-L-Arabinobiose/alpha-1,5-L-Arabinotriose/alpha-1,5-L-Arabinotetraose is linked to lmo4a_0300 [msmX] (relation type not given)
  Chitobiose is linked to lmo4a_0300 [msmX] (relation type not given)
  Manganese is linked to the complex of mntB + mntC + mntA (relation type not given)
  D-Glucose/D-Mannose is linked to lmo4a_0300 [msmX] (relation type not given)
  Adenosine/Inosine/Uridine is linked to the complex of tcsA + lmo4a_1448 [nupC] + lmo4a_1446 [nupA] + lmo4a_1447 [nupB] (relation type not given)
  Zinc cation is linked to the complex of zurA/lmo4a_0174 [znuC] + zurM/lmo4a_0175 [znuB] + lmo4a_0173 [znuA]/lmo4a_1728 [znuA] (relation type not given)
  Cobalt ion is linked to the complex of cbiQ + cbiM + cbiO-1 + cbiN (relation type not given)
  Nickel is linked to the complex of cbiQ + cbiM + cbiO-1 (relation type not given)
  Biotin is linked to lmo4a_0615 [bioY] (relation type not given)
  Biotin is linked to the complex of lmo4a_2663 [ecfT]/lmo4a_2698 [ecfT] + cbiO-3 + lmo4a_0615 [bioY] + cbiO-2 (relation type not given)

Genes:
  modA (lmo4a_1050): molybdenum ABC transporter, molybdenum-binding protein [K02020]
  modB (lmo4a_1049): molybdenum ABC transporter, permease protein [K02018]
  modC (lmo4a_1048): molybdenum ABC transporter, ATP-binding protein [K02017; EC 7.3.2.5]
  potD (lmo4a_0816): spermidine/putrescine ABC transporter (substrate-binding protein) [K11069]
  potC (lmo4a_0815): spermidine/putrescine ABC transporter, permease protein [K11070]
  potB (lmo4a_0814): spermidine/putrescine ABC transporter, permease protein [K11071]
  potA (lmo4a_0813): spermidine/putrescine ABC transporter, ATP-binding protein [K11072; EC 7.6.2.11]
  gbuC (lmo4a_1032): glycine betaine/L-proline ABC transporter, glycine betaine/L-proline-binding protein [K02002]
  gbuB (lmo4a_1031): glycine betaine/L-proline ABC transporter, permease protein [K02001]
  gbuA (lmo4a_1030): glycine betaine/L-proline ABC transporter, ATP-binding protein [K02000; EC 7.6.2.9]
  bilEB (lmo4a_1480): bile exclusion locus B [K05845, K05846]
  opuCC (lmo4a_1484): glycine betaine/L-proline ABC transporter, glycine betaine/L-proline-binding protein [K05845]
  opuCD (lmo4a_1483): glycine betaine/L-proline ABC transporter, permease protein [K05846]
  opuCB (lmo4a_1485): glycine betaine/L-proline ABC transporter, permease protein [K05846]
  bilEA (lmo4a_1479): bile exclusion locus A [K05847; EC 7.6.2.9]
  opuCA (lmo4a_1486): glycine betaine/L-proline ABC transporter, ATP-binding protein [K05847; EC 7.6.2.9]
  lmo4a_0300: sugar ABC transporter, ATP-binding protein [K10112; EC 7.5.2.-]
  lmo4a_0277: sugar ABC transporter, sugar-binding protein [K15770]
  lmo4a_2186: maltose/maltodextrin ABC transporter, maltose/maltodextrin-binding protein [K15770]
  lmo4a_0278: sugar ABC transporter, permease protein [K15771]
  lmo4a_2185: maltose/maltodextrin ABC transporter, permease protein [K15771]
  lmo4a_0279: sugar ABC transporter, permease protein [K15772]
  malD (lmo4a_2184): maltose/maltodextrin ABC transporter, permease protein [K15772]
  lmo4a_2058: ABC transporter, substrate-binding protein [K17318]
  lmo4a_2060: ABC transporter, permease protein [K17319]
  lmo4a_2059: ABC transporter, permease protein, putative [K17320]
  tcsA (lmo4a_1445): CD4+ T-cell-stimulating antigen precursor. [K07335]
  lmo4a_1447: sugar ABC transporter, permease protein [K23535]
  lmo4a_1448: sugar ABC transporter, permease protein [K23536]
  lmo4a_1446: sugar ABC transporter, ATP-binding protein [K23537]
  pstF (lmo4a_2501): phosphate ABC transporter, phosphate-binding protein [K02040]
  pstC (lmo4a_2500): phosphate ABC transporter, permease protein [K02037]
  pstA (lmo4a_2499): phosphate ABC transporter, permease protein [K02038]
  pstB-1 (lmo4a_2497): phosphate ABC transporter, ATP-binding protein [K02036; EC 7.3.2.1]
  pstB-2 (lmo4a_2498): phosphate ABC transporter, ATP-binding protein [K02036; EC 7.3.2.1]
  glnP (lmo4a_0857): glutamine ABC transporter, permease/substrate-binding protein [K10036, K10037]
  glnQ (lmo4a_0858): glutamine ABC transporter, ATP-binding protein [K10038; EC 7.4.2.1]
  lmo4a_2346: polar amino acid ABC transporter, substrate-binding protein [K16957]
  lmo4a_2345: polar amino acid ABC transporter, permease protein [K16958]
  lmo4a_2344: polar amino acid ABC transporter, permease protein [K16959]
  hisP (lmo4a_2343): polar amino acid ABC transporter, ATP-binding protein [K16960; EC 7.4.2.1]
  lmo4a_2311: amino acid ABC transporter, amino acid-binding/permease protein [K17077, K23059]
  lmo4a_2312: amino acid ABC transporter, ATP-binding protein [K23060; EC 7.4.2.1]
  lmo4a_0310: ABC transporter, substrate-binding protein [K02073]
  lmo4a_2418: D-methionine ABC transporter, substrate-binding protein [K02073]
  lmo4a_0308: ABC transporter, permease protein [K02072]
  metI (lmo4a_2419): D-methionine ABC transporter, permease protein [K02072]
  lmo4a_0309: ABC transporter, ATP-binding protein [K02071]
  metN (lmo4a_2420): D-methionine ABC transporter, ATP-binding protein [K02071]
  oppA (lmo4a_2257): oligopeptide ABC transporter, oligopeptide-binding protein [K15580]
  oppB (lmo4a_2256): oligopeptide ABC transporter, permease protein [K15581]
  oppC (lmo4a_2255): oligopeptide ABC transporter, permease protein [K15582]
  oppD (lmo4a_2254): oligopeptide ABC transporter, ATP-binding protein [K15583]
  oppF (lmo4a_2253): oligopeptide ABC transporter, ATP-binding protein [K10823]
  mntA (lmo4a_1905): ABC transporter, manganese-binding protein [K19975]
  mntC (lmo4a_1906): manganese ABC transporter, permease protein [K19976]
  mntB (lmo4a_1907): manganese ABC transporter, ATP-binding protein [K19973; EC 7.2.2.5]
  lmo4a_0173: zinc ABC transporter, zinc-binding protein [K09815]
  lmo4a_1728: ABC transporter, substrate-binding lipoprotein precursor, putative [K09815]
  lmo4a_0175: zinc ABC transporter, permease protein [K09816]
  zurM (lmo4a_1503): zinc ABC transporter, permease protein [K09816]
  lmo4a_0174: zinc ABC transporter, ATP-binding protein [K09817; EC 7.2.2.20]
  zurA (lmo4a_1504): zinc ABC transporter, ATP-binding protein [K09817; EC 7.2.2.20]
  cbiN (lmo4a_1187): cobalt transport protein, putative [K02009]
  cbiM (lmo4a_1186): cobalamin biosynthesis protein [K02007]
  cbiQ (lmo4a_1188): cobalt transport protein [K02008]
  cbiO-1 (lmo4a_1189): cobalt ABC transporter, ATP-binding protein [K02006]
  lmo4a_0615: BioY family protein [K03523]
  lmo4a_2663: cobalt ABC transporter, permease protein [K16785]
  lmo4a_2698: cobalt transport protein, permease component [K16785]
  cbiO-3 (lmo4a_2665): cobalt ABC transporter, ATP-binding protein [K16786; EC 7.-.-.-]
  cbiO-2 (lmo4a_2664): cobalt ABC transporter, ATP-binding protein [K16787; EC 7.-.-.-]
  lmo4a_1003: ABC transporter, permease protein [K11051]
  lmo4a_1002: ABC transporter, ATP-binding protein [K11050]
  tagG (lmo4a_1079): techoic acid ABC transporter, efflux permease [K09692]
  tagH (lmo4a_1080): techoic acid ABC transporter, ATP-binding protein [K09693; EC 7.5.2.4]
  lmo4a_2374: ABC transporter, permease protein [K09813]
  lmo4a_2584: ABC transporter, permease protein [K09813]
  lmo4a_2375: ABC transporter, ATP-binding protein [K09814; EC 7.6.2.-]
  lmo4a_2583: ABC transporter, ATP-binding protein [K09814; EC 7.6.2.-]
  lmo4a_1801: ABC transporter, permease protein [K11632]
  lmo4a_2176: ABC transporter, permease protein [K11632]
  lmo4a_1802: ABC transporter, ATP-binding protein [K11631]
  lmo4a_2175: ABC transporter, ATP-binding protein [K11631]
  ftsX (lmo4a_2508): cell division ABC transporter, permease protein [K09811]
  ftsE (lmo4a_2509): cell division ATP-binding protein [K09812]
  lmo4a_2300: membrane protein, putative [K16919]
  lmo4a_2834: permease protein, putative [K16919]
  lmo4a_2301: ABC transporter, ATP-binding protein [K16921]
  lmo4a_2835: ABC transporter, ATP-binding protein [K16921]
  lmo4a_0143: ABC transporter, ATP-binding/permease protein [K18889]
  lmo4a_1711: ABC transporter, ATP-binding/permease protein [K18889]
  lmo4a_0142: ABC transporter, ATP-binding/permease protein [K18890]
  lmo4a_1710: ABC transporter, ATP-binding/permease protein [K18890]
  lmo4a_2808: ABC transporter, ATP-binding/permease protein [K18104; EC 7.6.2.2]
  lmo4a_2814: ABC transporter, ATP-binding/permease protein [K18891]
  lmo4a_2815: ABC transporter, ATP-binding/permease protein [K18892]
  lmo4a_0624: ABC transporter, ATP-binding/permease protein [K18887]
  lmo4a_0625: ABC transporter, ATP-binding/permease protein [K18888]
  cydD (lmo4a_2778): ABC transporter, ATPase and permease components [K16012]
  cydC (lmo4a_2779): ABC transporter, ATP-binding protein [K16013]
  lmo4a_0935: ABC transporter, ATP-binding protein [K18231]

Compounds on the reference map, across all species:
Orthophosphate; L-Glutamate; D-Glucose; Heme; Manganese; Glycine; Zinc cation; L-Alanine; L-Lysine; L-Aspartate; Glutathione; Sulfate; L-Arginine; L-Glutamine; L-Serine; Copper; L-Ornithine; L-Phenylalanine; Urea; Nitrite; Sucrose; sn-Glycerol 3-phosphate; D-Fructose; Oligopeptide; Dipeptide; Choline; Glycerol; Biotin; D-Ribose; L-Leucine; Putrescine; L-Histidine; myo-Inositol; N-Acetyl-D-glucosamine; L-Proline; L-Amino acid; D-Mannose; Cobalt ion; D-Xylose; L-Valine; Cellobiose; L-Threonine; Maltose; Adenosine; Lactose; Nitrate; Taurine; Riboflavin; L-Arabinose; HCO3-; Nickel; Inosine; Uridine; Spermidine; Thiosulfate; Deoxyguanosine; D-Galacturonate; Lipopolysaccharide; Thiamine; Xylitol; Guanosine; Mannitol; L-Isoleucine; 5-Aminolevulinate; Pectate; Cytidine; Carnitine; L-Cystine; Raffinose; Erythritol; Deoxyuridine; Deoxyadenosine; Betaine; D-Sorbitol; D-Methionine; Phospholipid; Deoxycytidine; Choline sulfate; Cyclomaltodextrin; alpha,alpha-Trehalose; Orthophosphoric monoester; Hydroxyproline; Inositol 1-phosphate; 4-Trimethylammoniobutanoate; 4-Amino-5-hydroxymethyl-2-methylpyrimidine; Sodium cation; Cyanate; D-Allose; Phthalate; Xylobiose; Bacitracin; Chitobiose; Nopaline; D-Rhamnose; Xanthosine; Lipoprotein; Maltotriose; Maltodextrin; Oleandomycin; Isomaltotriose; Digalacturonate; 2-Aminoethylphosphonate; Galactose oligosaccharide; Methyl beta-D-galactoside; (E)-4-(Trimethylammonio)but-2-enoate; Octopine; Ciprofloxacin; Melibiose; Deoxyinosine; Vitamin B12; Fe(III)hydroxamate; Fe(III)dicitrate; Fe-enterobactin; Molybdate; Norfloxacin; Capsular polysaccharide; Lipo-oligosaccharide; Teichoic acid; Hemine; Sparfloxacin; Moxifloxacin; Polymyxin B; Colistin sulfate; Fe2+; Fe3+; Alkanesulfonate; Coelichelin; AI-2; Mannopine; Nickel(2+); N-Formyl-4-amino-5-aminomethyl-2-methylpyrimidine; alpha-1,5-L-Arabinobiose; alpha-1,5-L-Arabinotriose; alpha-1,5-L-Arabinotetraose; Aldotetraouronic acid; Tungstate; D-Galactofuranose; S-Methyl-L-cysteine; Maltotetraose

Name of this pathway: ABC transporters - Listeria monocytogenes L99 (serotype 4a)
KEGG pathway lml02010
Class: Environmental Information Processing > Membrane transport

The ATP-binding cassette (ABC) transporters form one of the largest known protein families, and are widespread in bacteria, archaea, and eukaryotes. They couple ATP hydrolysis to active transport of a wide variety of substrates such as ions, sugars, lipids, sterols, peptides, proteins, and drugs. The structure of a prokaryotic ABC transporter usually consists of three components; typically two integral membrane proteins each having six transmembrane segments, two peripheral proteins that bind and hydrolyze ATP, and a periplasmic (or lipoprotein) substrate-binding protein. Many of the genes for the three components form operons as in fact observed in many bacterial and archaeal genomes. On the other hand, in a typical eukaryotic ABC transporter, the membrane spanning protein and the ATP-binding protein are fused, forming a multi-domain protein with the membrane-spanning domain (MSD) and the nucleotide-binding domain (NBD).
